O-Antigen nucleotide sugar biosynthesis - Chlamydia trachomatis E/SotonE8
KEGG pathway ctrs00541
Organism: Chlamydia trachomatis E/SotonE8 (Prokaryotes > Bacteria > Chlamydiota > Chlamydia)
Genes are placed on KEGG's reference pathway by orthology. The organism may not use every step.
Class: Metabolism > Glycan biosynthesis and metabolism

## CMP-KDO biosynthesis, ribulose-5P => CMP-KDO (module M00063, partly present)
(1) D-Ribulose 5-phosphate <=> D-Arabinose 5-phosphate. D-Arabinose 5-phosphate <=> D-Ribulose 5-phosphate (R01530, EC 5.3.1.13). Catalysed by arabinose-5-phosphate isomerase: SOTONE8_00425.
(2) D-Arabinose 5-phosphate => 3-Deoxy-D-manno-octulosonate 8-phosphate. 3-Deoxy-D-manno-octulosonate 8-phosphate + Orthophosphate <=> Phosphoenolpyruvate + D-Arabinose 5-phosphate + H2O (R03254, EC 2.5.1.55). Catalysed by 2-dehydro-3-deoxyphosphooctonate aldolase (KDO 8-P synthase): SOTONE8_00699.
(3) 3-Deoxy-D-manno-octulosonate 8-phosphate => 3-Deoxy-D-manno-octulosonate. Reaction R03350. No gene is listed for this step.
(4) 3-Deoxy-D-manno-octulosonate => CMP-3-deoxy-D-manno-octulosonate. CTP + 3-Deoxy-D-manno-octulosonate <=> Diphosphate + CMP-3-deoxy-D-manno-octulosonate (R03351, EC 2.7.7.38). Catalysed by 3-deoxy-manno-octulosonate cytidylyltransferase (CMP-KDO synthetase): SOTONE8_00192.

## Further reactions
* N-Acetyl-alpha-D-glucosamine 1-phosphate => UDP-N-acetyl-alpha-D-glucosamine. UTP + N-Acetyl-alpha-D-glucosamine 1-phosphate <=> Diphosphate + UDP-N-acetyl-alpha-D-glucosamine (R00416, EC 2.7.7.23). Catalysed by UDP-N-acetylglucosamine/UDP-N-acetylgalactosamine diphosphorylase: SOTONE8_00766.
